One subsystem of AGORA2 Enterobacter hormaechei YT2, a genome-scale metabolic model of Enterobacter hormaechei YT2, version 2.01: 7 reactions and 7 genes.

- (S)-3-hydroxybutanoyl-CoA(4-) <-> (R)-3-hydroxybutanoyl-CoA(4-) in the cytosol. (S)-3-Hydroxybutanoyl-coa[c] 3-epimerase (EC 5.1.2.3), encoded by ((g.25881.CDS.784 or g.25881.CDS.3727)) or ((g.25881.CDS.784 or g.25881.CDS.3727)).
- (S)-2-Acetolactate + H+ -> (R)-Acetoin + CO2 in the cytosol. acetolactate decarboxylase (EC 4.1.1.5), encoded by g.25881.CDS.1290.
- (R)-Acetoin + CoA + NAD+ <-> Acetaldehyde + Acetyl-CoA + H+ + NADH in the cytosol. acetoin dehydrogenase complex (EC 2.3.1.190), no gene assigned.
- R R 2 3 Butanediol + NAD+ <-> (R)-Acetoin + H+ + NADH in the cytosol. R R butanediol dehydrogenase (EC 1.1.1.4), encoded by g.25881.CDS.1523.
- crotonoyl-CoA(4-) + H+ + NADH <-> Butanoyl-CoA + NAD+ in the cytosol. acyl-CoA dehydrogenase (butanoyl-CoA) (EC 1.3.8.1), encoded by g.25881.CDS.2399.
- H+ + trans-Hex-2-enoyl-CoA + NADH <-> Hexanoyl-CoA (n-C6:0CoA) + NAD+ in the cytosol. acyl-CoA dehydrogenase (hexanoyl-CoA) (EC 1.3.8.1), encoded by g.25881.CDS.2399.
- H2O + NAD+ + Succinic semialdehyde <-> 2 H+ + NADH + Succinate in the cytosol. succinate-semialdehyde dehydrogenase (NAD), reversible (EC 1.2.1.16, 1.2.1.24), encoded by g.25881.CDS.2511 or g.25881.CDS.1012.

Genes: g.25881.CDS.784, g.25881.CDS.3727, g.25881.CDS.1290, g.25881.CDS.2399, g.25881.CDS.1523, g.25881.CDS.2511, g.25881.CDS.1012

Subsystem: Butanoate metabolism